Path2Models BMID000000141915: Reactions with no subsystem (part 3 of 4)
Organism: Lactobacillus plantarum (strain JDM1)
597 reactions and 427 genes.

reaction | equation | compartment | EC | gene rule | PMID
MNXR64031_i | H(+) + a cis,cis-delta13,25-3-oxo-C44:2-[acp] + NADPH <=> a cis,cis-delta13,25-3-hydroxyC44:2-[acp] + NADP(+) | intracellular | 1.1.1.100 | MetaCyc_GHFY_1447_MONOMER | -
MNXR23892_i | H(+) + a 3-oxo-cis-vaccenoyl-[acp] + NADPH <=> a (R)-3-hydroxy-cis-vaccenoyl-[acp] + NADP(+) | intracellular | 1.1.1.100 | MetaCyc_GHFY_1447_MONOMER | -
MNXR23893_i | a (R)-3-hydroxy-cis-vaccenoyl-[acp] <=> a cis-vaccen-2-enoyl-[acp] + H2O | intracellular | 4.2.1.59 | - | -
MNXR20965_i | H(+) + a 3-oxo-cis-Δ7-tetradecenoyl-[acp] + NADPH <=> a 3R-hydroxy cis Δ7-tetradecenoyl-[acp] + NADP(+) | intracellular | 1.1.1.100 | MetaCyc_GHFY_1447_MONOMER | -
MNXR20966_i | a 3R-hydroxy cis Δ7-tetradecenoyl-[acp] <=> a trans-Δ3-cis-Δ7-tetradecenoyl-[acp] + H2O | intracellular | 4.2.1.59 | - | -
MNXR64085_i | H(+) + a cis,cis-delta11,29-3-oxo-C48:2-[acp] + NADPH <=> a cis,cis-delta11,29-3-hydroxy C48:2-[acp] + NADP(+) | intracellular | 1.1.1.100 | MetaCyc_GHFY_1447_MONOMER | -
MNXR64074_i | H(+) + a cis,cis-delta21,39-3-oxo-C58:2-[acp] + NADPH <=> a cis,cis-delta21,39-3-hydroxyC58:2-[acp] + NADP(+) | intracellular | 1.1.1.100 | MetaCyc_GHFY_1447_MONOMER | -
MNXR64040_i | H(+) + a cis,cis-delta7,19-3-oxo-C38:2-[acp] + NADPH <=> a cis,cis-delta7,19-3-hydroxyC38:2-[acp] + NADP(+) | intracellular | 1.1.1.100 | MetaCyc_GHFY_1447_MONOMER | -
MNXR21510_i | H(+) + a 3-oxo-pimelyl-[acp] methyl ester + NADPH <=> a 3R-hydroxypimelyl-[acp] methyl ester + NADP(+) | intracellular | 1.1.1.100 | MetaCyc_GHFY_1447_MONOMER | -
MNXR64091_i | H(+) + a cis,cis-delta19,31-3-oxo-C50:2-[acp] + NADPH <=> a cis,cis-delta19,31-3-hydroxyC50:2-[acp] + NADP(+) | intracellular | 1.1.1.100 | MetaCyc_GHFY_1447_MONOMER | -
MNXR24442_i | NADPH + a 3-oxo-behenoyl-[acp] <=> NADP(+) + a (R)-3-hydroxybehenoyl-[acp] | intracellular | 1.1.1.100 | MetaCyc_GHFY_1447_MONOMER | -
MNXR64024_i | H(+) + a cis,cis-delta5,23-3-oxo-C42:2-[acp] + NADPH <=> a cis,cis-delta5,23-3-hydroxyC42:2-[acp] + NADP(+) | intracellular | 1.1.1.100 | MetaCyc_GHFY_1447_MONOMER | -
MNXR2261_i: reduced-riboflavin:NADP+ oxidoreductase | 2 H(+) + riboflavin + NADPH <=> H(+) + reduced riboflavin + NADP(+) | intracellular | 1.5.1.30, 1.5.1.41 | MetaCyc_GHFY_703_MONOMER | -
MNXR64017_i | H(+) + a cis,cis-delta15,33-3-oxo-C52:2-[acp] + NADPH <=> a cis,cis-delta15,33-3-hydroxy C52:2-[acp] + NADP(+) | intracellular | 1.1.1.100 | MetaCyc_GHFY_1447_MONOMER | -
MNXR64080_i | H(+) + a cis-delta5-3-oxo-C24:1-[acp] + NADPH <=> a cis-delta5-3-hydroxyC24:1-[acp] + NADP(+) | intracellular | 1.1.1.100 | MetaCyc_GHFY_1447_MONOMER | -
MNXR64056_i | H(+) + a cis,cis-delta7,25-3-oxo-C44:2-[acp] + NADPH <=> a cis,cis-delta7,25-3-hydroxyC44:2-[acp] + NADP(+) | intracellular | 1.1.1.100 | MetaCyc_GHFY_1447_MONOMER | -
MNXR62742_i | H(+) + NADPH + a 3-oxo-docosapentaenoyl [acp] <=> NADP(+) + 3R-hydroxy-docosapentaenoyl [acp] | intracellular | 1.1.1.100 | MetaCyc_GHFY_1447_MONOMER | -
MNXR20969_i | H(+) + a 3-oxo-cis-Δ9-hexadecenoyl-[acp] + NADPH <=> a 3R-hydroxy cis Δ9-hexadecenoyl-[acp] + NADP(+) | intracellular | 1.1.1.100 | MetaCyc_GHFY_1447_MONOMER | -
MNXR20970_i | a 3R-hydroxy cis Δ9-hexadecenoyl-[acp] <=> a trans-Δ3-cis-Δ9-hexadecenoyl-[acp] + H2O | intracellular | 4.2.1.59 | - | -
MNXR23864_i | H(+) + NADPH + a 3-oxo-hexanoyl-[acp] <=> an (R)-3-hydroxyhexanoyl-[acp] + NADP(+) | intracellular | 1.1.1.100 | MetaCyc_GHFY_1447_MONOMER | -
MNXR23865_i | H2O + a trans hex-2-enoyl-[acp] <=> an (R)-3-hydroxyhexanoyl-[acp] | intracellular | 4.2.1.59 | - | -
MNXR64086_i | H(+) + a cis-delta17-3-oxo-C36:1-[acp] + NADPH <=> a cis-delta17-3-hydroxyC36:1-[acp] + NADP(+) | intracellular | 1.1.1.100 | MetaCyc_GHFY_1447_MONOMER | -
MNXR62733_i | H(+) + NADPH + 3-oxo-eicosatrienoyl-CoA <=> NADP(+) + 3-hydroxy-eicosatrienoyl-CoA | intracellular | 1.1.1.100 | MetaCyc_GHFY_1447_MONOMER | -
MNXR23861_i | H(+) + NADPH + an acetoacetyl-[acp] <=> NADP(+) + a (R)-3-hydroxybutanoyl-[acp] | intracellular | 1.1.1.100 | MetaCyc_GHFY_1447_MONOMER | -
MNXR20006_i | H2O + a crotonyl-[acp] <=> a (R)-3-hydroxybutanoyl-[acp] | intracellular | 4.2.1.59 | - | -
MNXR64075_i | H(+) + a cis,cis-delta11,23-3-oxo-C42:2-[acp] + NADPH <=> a cis,cis-delta11,23-3-hydroxyC42:2-[acp] + NADP(+) | intracellular | 1.1.1.100 | MetaCyc_GHFY_1447_MONOMER | -
MNXR23874_i | H(+) + NADPH + a 3-oxo-dodecanoyl-[acp] <=> a (R)-3-hydroxydodecanoyl-[acp] + NADP(+) | intracellular | 1.1.1.100 | MetaCyc_GHFY_1447_MONOMER | -
MNXR23875_i | H2O + a trans dodec-2-enoyl-[acp] <=> a (R)-3-hydroxydodecanoyl-[acp] | intracellular | 4.2.1.59 | - | -
MNXR64058_i | H(+) + a cis,cis-delta5,17-3-oxo-C36:2-[acp] + NADPH <=> a cis,cis-delta5,17-3-hydroxyC36:2[acp] + NADP(+) | intracellular | 1.1.1.100 | MetaCyc_GHFY_1447_MONOMER | -
MNXR64025_i | H(+) + a cis,cis-delta17,35-3-oxo-C54:2-[acp] + NADPH <=> a cis,cis-delta17,35-3-hydroxyC54:2-[acp] + NADP(+) | intracellular | 1.1.1.100 | MetaCyc_GHFY_1447_MONOMER | -
MNXR23871_i | H(+) + NADPH + a 3-oxo-decanoyl-[acp] <=> NADP(+) + an (R)-3-hydroxydecanoyl-[acp] | intracellular | 1.1.1.100 | MetaCyc_GHFY_1447_MONOMER | -
MNXR20342_i | H2O + a trans-Δ2-decenoyl-[acp] <=> an (R)-3-hydroxydecanoyl-[acp] | intracellular | 4.2.1.59 | - | -
MNXR64037_i | H(+) + a cis,cis-delta9,21-3-oxo-C40:2-[acp] + NADPH <=> a cis,cis-delta9,21-3-hydroxyC40:2-[acp] + NADP(+) | intracellular | 1.1.1.100 | MetaCyc_GHFY_1447_MONOMER | -
MNXR23868_i | H(+) + NADPH + a 3-oxo-octanoyl-[acp] <=> a (R)-3-hydroxyoctanoyl-[acp] + NADP(+) | intracellular | 1.1.1.100 | MetaCyc_GHFY_1447_MONOMER | -
MNXR20007_i | H2O + a trans oct-2-enoyl-[acp] <=> a (R)-3-hydroxyoctanoyl-[acp] | intracellular | 4.2.1.59 | - | -
MNXR64011_i | H(+) + a cis,cis-delta13,31-3-oxo-C50:2-[acp] + NADPH <=> a cis,cis-delta13,31-3-hydroxy C50:2-[acp] + NADP(+) | intracellular | 1.1.1.100 | MetaCyc_GHFY_1447_MONOMER | -
MNXR23878_i | H(+) + NADPH + a 3-oxo-myristoyl-[acp] <=> NADP(+) + an (3R)-3-hydroxymyristoyl-[acp] | intracellular | 1.1.1.100 | MetaCyc_GHFY_1447_MONOMER | -
MNXR23879_i | H2O + a trans tetradec-2-enoyl-[acp] <=> an (3R)-3-hydroxymyristoyl-[acp] | intracellular | 4.2.1.59 | MetaCyc_GHFY_1443_MONOMER or MetaCyc_GHFY_1450_MONOMER | -
MNXR64052_i | H(+) + a cis-delta7-3-oxo-C26:1-[acp] + NADPH <=> a cis-delta7-3-hydroxyC26:1-[acp] + NADP(+) | intracellular | 1.1.1.100 | MetaCyc_GHFY_1447_MONOMER | -
MNXR64073_i | H(+) + a cis,cis-delta9,27-3-oxo-C46:2-[acp] + NADPH <=> a cis,cis-delta9,27-3-hydroxyC46:2-[acp] + NADP(+) | intracellular | 1.1.1.100 | MetaCyc_GHFY_1447_MONOMER | -
MNXR64065_i | H(+) + a cis,cis-delta15,27-3-oxo-C46:2-[acp] + NADPH <=> a cis,cis-delta15,27-3-hydroxyC46:2-[acp] + NADP(+) | intracellular | 1.1.1.100 | MetaCyc_GHFY_1447_MONOMER | -
MNXR64059_i | H(+) + a cis,cis-delta19,37-3-oxo-C56:2-[acp] + NADPH <=> a cis,cis-delta19,37-3-hydroxy-C56:2-[acp] + NADP(+) | intracellular | 1.1.1.100 | MetaCyc_GHFY_1447_MONOMER | -
MNXR64051_i | H(+) + a cis-delta15-3-oxo-C34:1-[acp] + NADPH <=> a cis-delta15-3-hydroxyC34:1-[acp] + NADP(+) | intracellular | 1.1.1.100 | MetaCyc_GHFY_1447_MONOMER | -
MNXR64039_i | H(+) + a cis-delta13-3-oxo-C32:1-[acp] + NADPH <=> a cis-delta13-3-hydroxyC32:1-[acp] + NADP(+) | intracellular | 1.1.1.100 | MetaCyc_GHFY_1447_MONOMER | -
MNXR23888_i | H(+) + a 3-oxo-petroslinoyl-[acp] + NADPH <=> a (R)-3-hydroxypetroselinoyl-[acp] + NADP(+) | intracellular | 1.1.1.100 | MetaCyc_GHFY_1447_MONOMER | -
MNXR19616_i | H(+) + NADPH + a 3-oxoacyl-[acp] <=> NADP(+) + a (3R)-3-hydroxyacyl-[acyl-carrier protein] | intracellular | 1.1.1.100 | MetaCyc_GHFY_1447_MONOMER | -
MNXR19611_i | H2O + a trans-2-enoyl-[acyl-carrier protein] <=> a (3R)-3-hydroxyacyl-[acyl-carrier protein] | intracellular | 4.2.1.59 | - | -
MNXR21506_i | H(+) + a 3-oxo-glutaryl-[acp] methyl ester + NADPH <=> a 3R-hydroxyglutaryl-[acp] methyl ester + NADP(+) | intracellular | 1.1.1.100 | - | -
MNXR62989_i | H(+) + NADPH + 3-oxo-docosapentaenoyl-CoA <=> NADP(+) + 3-hydroxy-docosapentaenoyl-CoA | intracellular | 1.1.1.100 | MetaCyc_GHFY_1447_MONOMER | -
MNXR10015_i: L-iditol:NAD+ 2-oxidoreductase | H(+) + NADH(2-) + L-sorbopyranose <=> L-iditol + NAD(+) | intracellular | 1.1.1.14 | MetaCyc_GHFY_2909_MONOMER | -
MNXR37190_i | H(+) + NADH(2-) + beta-D-fructofuranose 6-phosphate(2-) <=> NAD(+) + D-mannitol 1-phosphate | intracellular | 1.1.1.17 | MetaCyc_GHFY_219_MONOMER | -
MNXR731_i: R03758 | 2 H(+) + L-2-amino-3-oxobutanoate <=> ammonioacetone + CO(2) | intracellular | 1.1.1.103 | - | -
MNXR9934_i | H2O + 8-oxo-GTP <=> H(+) + diphosphate(3-) + 8-oxo-GMP | intracellular | 3.5.4.25, 3.6.1.-, 3.6.1.19, 3.6.1.55, 3.6.1.56 | - | -
MNXR57617_i: 8-oxo-dGTP diphosphohydrolase | H(+) + H2O + 8-oxo-dGTP <=> 2 H(+) + diphosphate(3-) + 8-oxo-dGMP | intracellular | 3.6.1.55 | MetaCyc_GHFY_765_MONOMER or MetaCyc_GHFY_1661_MONOMER | -
MNXR8828_i: GTP:GTP guanylyltransferase | 2 diphosphate(3-) + c-di-GMP(2-) <=> 2 GTP | intracellular | 2.7.7.65 | MetaCyc_GHFY_637_MONOMER or MetaCyc_GHFY_644_MONOMER or MetaCyc_GHFY_696_MONOMER or MetaCyc_GHFY_2103_MONOMER or MetaCyc_GHFY_2244_MONOMER or MetaCyc_GHFY_2422_MONOMER or MetaCyc_GHFY_2423_MONOMER or MetaCyc_GHFY_2495_MONOMER | -
MNXR24844_i | ATP + a tRNA precursor + 2 CTP(3-) <=> 3 diphosphate(3-) + a tRNA containing a 3' CCA end | intracellular | 2.7.7.72 | MetaCyc_GHFY_1615_MONOMER | -
MNXR4373_i: diphosphate phosphohydrolase | H(+) + 2 phosphate <=> diphosphate(3-) + H2O | intracellular | 3.6.1.1 | MetaCyc_GHFY_1585_MONOMER | -
MNXR14612_i | diphosphate(3-) + RNA <=> RNA + ribonucleoside triphosphate | intracellular | 2.7.7.48, 2.7.7.6 | MetaCyc_GHFY_406_MONOMER or MetaCyc_GHFY_861_MONOMER or MetaCyc_GHFY_862_MONOMER or MetaCyc_GHFY_895_MONOMER | -
MNXR17217_i | RNA + ribonucleoside diphosphate <=> RNA + phosphate | intracellular | 2.7.7.56, 2.7.7.8 | MetaCyc_GHFY_1937_MONOMER | -
MNXR8314_i: ATP:nucleoside-diphosphate phosphotransferase | H(+) + ATP + ribonucleoside diphosphate <=> ribonucleoside triphosphate + ADP | intracellular | 2.7.4.6 | MetaCyc_GHFY_225_MONOMER | -
MNXR63945_i | H(+) + diphosphate(3-) + GTP <=> H(+) + guanosine 3'-diphosphate 5'-triphosphate + H2O | intracellular | 3.1.7.2 | MetaCyc_GHFY_1716_MONOMER | -
MNXR61616_i | 2 H(+) + a citrate lyase apo-[acyl-carrier protein] + 2'-(5''-triphosphoribosyl)-3'-dephospho-CoA <=> diphosphate(3-) + a citrate lyase holo-[acyl-carrier protein] | intracellular | 2.7.7.61 | - | -
MNXR24114_i | H(+) + an apo glycine-cleavage complex H protein + lipoate + ATP <=> diphosphate(3-) + AMP + a [glycine-cleavage complex H protein] N6-lipoyl-L-lysine | intracellular | 2.7.7.63 | MetaCyc_GHFY_2189_MONOMER or MetaCyc_GHFY_2261_MONOMER | -
MNXR62752_i | a [lipoyl-carrier protein] N6-lipoyl-L-lysine + glycine cleavage system lipoyl carrier <=> a [glycine-cleavage complex H protein] N6-lipoyl-L-lysine + lipoylprotein | intracellular | 2.3.1.200 | - | -
MNXR62758_i | AMP + a [glycine-cleavage complex H protein] N6-lipoyl-L-lysine <=> an apo glycine-cleavage complex H protein + lipoyl-AMP(1-) | intracellular | 2.7.7.63 | MetaCyc_GHFY_2189_MONOMER or MetaCyc_GHFY_2261_MONOMER | -
MNXR63595_i | AMP + a [lipoyl-carrier protein] N6-lipoyl-L-lysine <=> lipoyl-AMP(1-) + lipoylprotein | intracellular | 2.7.7.63 | MetaCyc_GHFY_2189_MONOMER or MetaCyc_GHFY_2261_MONOMER | -
MNXR62751_i | H2O + a [lipoyl-carrier protein] N6-lipoyl-L-lysine <=> lipoate + lipoylprotein | intracellular | 3.5.1.- | - | -
MNXR63392_i | Dimethylallyl diphosphate + 3-methyl-1-(2,4,6-trihydroxyphenyl)butan-1-one <=> H(+) + 4-prenylphlorisovalerophenone + diphosphate(3-) | intracellular | 2.5.1.- | MetaCyc_GHFY_952_MONOMER or MetaCyc_GHFY_1335_MONOMER or MetaCyc_GHFY_1483_MONOMER | -
MNXR63391_i | diphosphate(3-) + diprenylphlorisovalerophenone <=> 4-prenylphlorisovalerophenone + Dimethylallyl diphosphate | intracellular | 2.5.1.- | MetaCyc_GHFY_952_MONOMER or MetaCyc_GHFY_1335_MONOMER or MetaCyc_GHFY_1483_MONOMER | -
MNXR63394_i | diphosphate(3-) + diprenylphlorisobutyrophenone <=> 4-prenylphlorisobutyrophenone + Dimethylallyl diphosphate | intracellular | 2.5.1.- | MetaCyc_GHFY_952_MONOMER or MetaCyc_GHFY_1335_MONOMER or MetaCyc_GHFY_1483_MONOMER | -
MNXR63935_i | Dimethylallyl diphosphate + polynucleotide <=> diphosphate(3-) + a tRNA containing N6-dimethylallyladenosine | intracellular | 2.5.1.75 | MetaCyc_GHFY_1362_MONOMER | -
MNXR20434_i | ATP + a glutamine synthase <=> diphosphate(3-) + adenylyl-glutamine synthase | intracellular | 2.7.7.42 | MetaCyc_GHFY_101_MONOMER | -
MNXR24126_i | diphosphate(3-) + AMP + a tRNA 2-thiouridine34 + a [TusE sulfur carrier protein]-L-cysteine <=> a tRNA uridine34 + a [TusE sulfur carrier protein]-S-sulfanylcysteine + ATP | intracellular | - | MetaCyc_GHFY_1864_MONOMER | -
MNXR2552_i: glycinamide ribonucleotide transformylase | H(+) + N(2)-formyl-N(1)-(5-phospho-D-ribosyl)glycinamide(2-) + ADP + phosphate <=> ATP + formate + N(1)-(5-phospho-D-ribosyl)glycinamide(1-) | intracellular | 2.1.2.- | MetaCyc_GHFY_2250_MONOMER | -
MNXR37108_i | a tetrahydrofolate-glutamate + ATP + L-glutamate <=> a tetrahydrofolate-glutamate + ADP + phosphate | intracellular | 6.3.2.17 | MetaCyc_GHFY_2009_MONOMER or MetaCyc_GHFY_2722_MONOMER | -
MNXR9877_i | 2 H(+) + AMP + NMNH <=> NADH(2-) + H2O | intracellular | 3.6.1.18, 3.6.1.22, 3.6.1.9 | MetaCyc_GHFY_2417_MONOMER | -
MNXR22349_i | NADH(2-) + H2O <=> (6R)-6beta-hydroxy-1,4,5,6-tetrahydronicotinamide adenine dinucleotide | intracellular | - | - | -
MNXR22348_i | NADH(2-) + H2O <=> (6S)-6beta-hydroxy-1,4,5,6-tetrahydronicotinamide adenine dinucleotide | intracellular | - | - | -
MNXR22237_i | H2O + an all-trans-retinyl ester <=> oleate + all-trans-retinol | intracellular | 3.1.1.1 | MetaCyc_GHFY_671_MONOMER | -
MNXR35737_i: Acyl-CoA:beta-D-galactoside 6-acetyltransferase | CoA + 6-O-acetyl-beta-D-galactoside <=> acetyl-CoA(4-) + a beta-D-galactoside | intracellular | 2.3.1.18 | MetaCyc_GHFY_342_MONOMER or MetaCyc_GHFY_1668_MONOMER or MetaCyc_GHFY_2371_MONOMER | -
MNXR61701_i | H2O + a beta-D-galactoside <=> beta-D-galactose + a non galactosylated galactose acceptor | intracellular | 3.2.1.23 | MetaCyc_GHFY_2840_MONOMER or MetaCyc_GHFY_2853_MONOMER or MetaCyc_GHFY_2854_MONOMER | -
MNXR8754_i | beta-D-galactose <=> alpha-D-galactose | intracellular | 5.1.3.3, 5.1.3.- | MetaCyc_GHFY_700_MONOMER or MetaCyc_GHFY_1494_MONOMER or MetaCyc_GHFY_2857_MONOMER | -
MNXR21524_i | stachyose + H2O <=> alpha-D-galactose + raffinose | intracellular | 3.2.1.22 | MetaCyc_GHFY_176_MONOMER or MetaCyc_GHFY_2855_MONOMER | -
MNXR62547_i | A + alpha-D-galactose <=> H2O + alpha-D-galactoside | intracellular | 3.2.1.22 | MetaCyc_GHFY_176_MONOMER or MetaCyc_GHFY_2855_MONOMER | -
MNXR20123_i | H2O + beta-melibiose <=> beta-D-glucose + alpha-D-galactose | intracellular | 3.2.1.22 | MetaCyc_GHFY_176_MONOMER or MetaCyc_GHFY_2855_MONOMER | -
MNXR19762_i | beta-D-glucose + a debranched limit dextrin <=> a limit dextrin with short branches + H2O | intracellular | 3.2.1.33 | - | -
MNXR63669_i | limit dextrin <=> a limit dextrin with short branches | intracellular | 2.4.1.25 | - | -
MNXR39730_i | beta-D-glucose + alpha-maltotetraose <=> alpha-maltotriose + beta-maltose | intracellular | 2.4.1.25 | - | -
MNXR39720_i | H2O + alpha-maltotriose <=> beta-maltose + alpha-D-glucose | intracellular | 3.2.1.20 | MetaCyc_GHFY_165_MONOMER or MetaCyc_GHFY_180_MONOMER or MetaCyc_GHFY_183_MONOMER or MetaCyc_GHFY_2652_MONOMER or MetaCyc_GHFY_2899_MONOMER or MetaCyc_GHFY_2975_MONOMER | -
MNXR37180_i | CoA + 1-O-acetylmaltose <=> acetyl-CoA(4-) + beta-maltose | intracellular | 2.3.1.79 | MetaCyc_GHFY_2121_MONOMER or MetaCyc_GHFY_2386_MONOMER or MetaCyc_GHFY_2916_MONOMER | -
MNXR37183_i | beta-D-glucose + beta-D-glucose 1-phosphate(2-) <=> beta-maltose + phosphate | intracellular | 2.4.1.8 | MetaCyc_GHFY_26_MONOMER or MetaCyc_GHFY_172_MONOMER or MetaCyc_GHFY_1493_MONOMER or MetaCyc_GHFY_2896_MONOMER | -
MNXR61672_i | starch + H2O <=> glucose + beta-maltose | intracellular | 3.2.1.1 | MetaCyc_GHFY_23_MONOMER or MetaCyc_GHFY_170_MONOMER | -
MNXR61721_i | H2O + a dextran <=> glucose | intracellular | 3.2.1.70 | MetaCyc_GHFY_2988_MONOMER | -
MNXR62565_i | starch + H2O <=> D-glucopyranose + linear maltodextrin + beta-maltose | intracellular | 3.2.1.- | MetaCyc_GHFY_23_MONOMER or MetaCyc_GHFY_170_MONOMER | -
MNXR63227_i | H2O + glycogen <=> linear maltodextrin | intracellular | 3.2.1.68 | - | -
MNXR61837_i | linear maltodextrin <=> a maltooligosyl-trehalose | intracellular | 5.4.99.15 | - | -
MNXR61690_i | alpha,alpha-trehalose + linear maltodextrin <=> a maltooligosyl-trehalose | intracellular | 3.2.1.141 | MetaCyc_GHFY_23_MONOMER or MetaCyc_GHFY_170_MONOMER | -
MNXR59286_i: 1,4-alpha-D-Glucan:orthophosphate alpha-D-glucosyltransferase | linear maltodextrin + phosphate <=> linear maltodextrin + alpha-D-glucose 1-phosphate(2-) | intracellular | 2.4.1.1 | MetaCyc_GHFY_22_MONOMER or MetaCyc_GHFY_633_MONOMER | -
MNXR33042_i: D-Glucose-1-phosphate phosphohydrolase | H2O + alpha-D-glucose 1-phosphate(2-) <=> D-glucopyranose + phosphate | intracellular | 3.1.3.10 | - | -
MNXR37313_i | beta-D-glucose 1-phosphate(2-) <=> alpha-D-glucose 1-phosphate(2-) | intracellular | - | - | -
MNXR63885_i | phosphate + alpha-D-glucose <=> alpha-D-glucose 1-phosphate(2-) + alpha-D-glucose | intracellular | 2.4.1.1 | MetaCyc_GHFY_22_MONOMER or MetaCyc_GHFY_633_MONOMER | -
MNXR61972_i | ADP + alpha-D-glucose <=> ADP-D-glucose + alpha-D-glucose | intracellular | 2.4.1.21 | MetaCyc_GHFY_21_MONOMER | -
MNXR63373_i | alpha-D-glucose <=> starch | intracellular | 2.4.1.18 | MetaCyc_GHFY_18_MONOMER | -
MNXR19727_i | alpha-maltose <=> starch + H2O | intracellular | 3.2.1.1, 3.2.1.133 | MetaCyc_GHFY_2281_MONOMER | -
MNXR22478_i | starch + H2O <=> a large-branched glucan | intracellular | 3.2.1.1 | MetaCyc_GHFY_23_MONOMER or MetaCyc_GHFY_170_MONOMER | -
MNXR61970_i | alpha-D-glucose <=> glycogen | intracellular | 2.4.1.18 | MetaCyc_GHFY_18_MONOMER | -
MNXR22897_i | glycogen <=> a glucosylated glycogenin | intracellular | 2.4.1.18 | MetaCyc_GHFY_18_MONOMER | -
MNXR63367_i | a glucosylated glycogenin + UDP <=> a glucosylated glycogenin + UDP-D-glucose(2-) | intracellular | 2.4.1.11 | MetaCyc_GHFY_21_MONOMER | -
MNXR61582_i | H(+) + UDP + O-alpha-D-glucosyl poly(glycerol phosphate) polymer <=> UDP-D-glucose(2-) + poly(glycerol phosphate) | intracellular | 2.4.1.52 | MetaCyc_GHFY_1134_MONOMER or MetaCyc_GHFY_1141_MONOMER or MetaCyc_GHFY_1142_MONOMER or MetaCyc_GHFY_1143_MONOMER or MetaCyc_GHFY_2081_MONOMER or MetaCyc_GHFY_2355_MONOMER or MetaCyc_GHFY_2356_MONOMER | -
MNXR64194_i | a prenyl-P-P-GlcNAc-ManNAc-P-Gro-(P-Gro)m-(Glc)n + UDP <=> a prenyl-P-P-GlcNAc-ManNAc-P-Gro-(P-Gro)n + UDP-D-glucose(2-) | intracellular | 2.4.1.52 | MetaCyc_GHFY_1134_MONOMER or MetaCyc_GHFY_1141_MONOMER or MetaCyc_GHFY_1142_MONOMER or MetaCyc_GHFY_1143_MONOMER or MetaCyc_GHFY_2081_MONOMER or MetaCyc_GHFY_2355_MONOMER or MetaCyc_GHFY_2356_MONOMER | -
MNXR24798_i | a prenyl-P-P-GlcNAc-ManNAc-P-Gro-(P-Gro)n + CDP-glycerol(2-) <=> a prenyl-P-P-GlcNAc-ManNAc-P-Gro-(P-Gro)n + CMP | intracellular | 2.7.8.12 | - | -
MNXR61973_i | limit dextrin + alpha-D-glucose 1-phosphate(2-) <=> glycogen + phosphate | intracellular | 2.4.1.1 | MetaCyc_GHFY_22_MONOMER or MetaCyc_GHFY_633_MONOMER | -
MNXR37145_i | alpha-maltotetraose + alpha-D-glucose 1-phosphate(2-) <=> glycogen + phosphate | intracellular | 2.4.1.1 | MetaCyc_GHFY_22_MONOMER or MetaCyc_GHFY_633_MONOMER | -
MNXR14493_i | H2O + alpha-maltose <=> 2 alpha-D-glucose | intracellular | 3.2.1.107, 3.2.1.20, 3.2.1.22, 3.2.1.48, 3.2.1.84 | MetaCyc_GHFY_165_MONOMER or MetaCyc_GHFY_180_MONOMER or MetaCyc_GHFY_183_MONOMER or MetaCyc_GHFY_2652_MONOMER or MetaCyc_GHFY_2899_MONOMER or MetaCyc_GHFY_2975_MONOMER | -
MNXR62020_i | H2O + alpha-D-glucose <=> alpha-D-glucose + alpha-D-glucose | intracellular | 3.2.1.20 | MetaCyc_GHFY_165_MONOMER or MetaCyc_GHFY_180_MONOMER or MetaCyc_GHFY_183_MONOMER or MetaCyc_GHFY_2652_MONOMER or MetaCyc_GHFY_2899_MONOMER or MetaCyc_GHFY_2975_MONOMER | -
MNXR61734_i | H2O + alpha-D-glucose <=> alpha-maltohexaose + alpha-D-glucose | intracellular | 3.2.1.1, 3.2.1.98 | MetaCyc_GHFY_23_MONOMER or MetaCyc_GHFY_170_MONOMER | -
MNXR61869_i | H2O + alpha-D-glucose <=> alpha-maltopentaose + alpha-D-glucose | intracellular | 3.2.1.1 | MetaCyc_GHFY_23_MONOMER or MetaCyc_GHFY_170_MONOMER | -
MNXR37560_i | a linear malto-oligosaccharide + phosphate <=> a linear malto-oligosaccharide + alpha-D-glucose 1-phosphate(2-) | intracellular | 2.4.1.1 | MetaCyc_GHFY_22_MONOMER or MetaCyc_GHFY_633_MONOMER | -
MNXR39737_i | alpha-maltotriose + alpha-D-glucose 1-phosphate(2-) <=> alpha-maltotetraose + phosphate | intracellular | 2.4.1.1 | MetaCyc_GHFY_22_MONOMER or MetaCyc_GHFY_633_MONOMER | -
MNXR63884_i | H2O + limit dextrin <=> alpha-maltotetraose + a debranched limit dextrin | intracellular | 3.2.1.33 | - | -
MNXR37839_i | alpha-D-glucose 1-phosphate(2-) <=> a debranched limit dextrin + phosphate | intracellular | 2.4.1.1 | MetaCyc_GHFY_22_MONOMER or MetaCyc_GHFY_633_MONOMER | -
MNXR37629_i | a long-linear glucan + phosphate <=> a long-linear glucan + alpha-D-glucose 1-phosphate(2-) | intracellular | 2.4.1.1 | MetaCyc_GHFY_22_MONOMER or MetaCyc_GHFY_633_MONOMER | -
MNXR22480_i | H2O + a long-linear glucan <=> a short glucan | intracellular | 3.2.1.1 | MetaCyc_GHFY_23_MONOMER or MetaCyc_GHFY_170_MONOMER | -
MNXR7792_i: Acetyl-CoA:chloramphenicol O3-acetyltransferase | CoA + chloramphenicol 3-acetate <=> acetyl-CoA(4-) + chloramphenicol | intracellular | 2.3.1.28 | MetaCyc_GHFY_1545_MONOMER | -
MNXR19372_i | CoA + a ribosomal protein-N-acetyl-L-alanine <=> acetyl-CoA(4-) + a ribosomal protein-L-alanine | intracellular | 2.3.1.128 | MetaCyc_GHFY_603_MONOMER or MetaCyc_GHFY_604_MONOMER | -
MNXR19791_i | beta-D-glucose + a 1,4-β-D-glucan <=> a 1,4-β-D-glucan | intracellular | 3.2.1.74 | MetaCyc_GHFY_2977_MONOMER | -
MNXR63102_i | H2O + (R)-4-hydroxymandelonitrile beta-D-glucoside <=> beta-D-glucose + hydrogen cyanide + 4-hydroxybenzaldehyde | intracellular | 3.2.1.21 | MetaCyc_GHFY_2977_MONOMER | -
MNXR23025_i | H2O + cis-beta-D-glucosyl-2-hydroxycinnamate <=> beta-D-glucose + cis-2-coumarate | intracellular | 3.2.1.21 | MetaCyc_GHFY_2977_MONOMER | -
MNXR63103_i | H2O + linustatin <=> beta-D-glucose + linamarin | intracellular | 3.2.1.21 | MetaCyc_GHFY_2977_MONOMER | -
MNXR10073_i: cellobiose glucohydrolase | 2 beta-D-glucose <=> beta-cellobiose + H2O | intracellular | 3.2.1.108, 3.2.1.21, 3.2.1.74 | MetaCyc_GHFY_2977_MONOMER | -
MNXR63104_i | H2O + neolinustatin <=> beta-D-glucose + lotaustralin | intracellular | 3.2.1.21 | MetaCyc_GHFY_2977_MONOMER | -
MNXR49061_i | beta-D-glucose + a non glucosylated glucose acceptor <=> beta-D-glucoside + H2O | intracellular | 3.2.1.21 | MetaCyc_GHFY_2977_MONOMER | -
MNXR24841_i | H2O + alpha,alpha-trehalose 6-phosphate(2-) <=> beta-D-glucose + beta-D-glucose 6-phosphate(2-) | intracellular | 3.2.1.93 | MetaCyc_GHFY_237_MONOMER | -
MNXR61839_i | H2O + 6-phosphonato-beta-D-glucosyl-(1->4)-D-glucose(2-) <=> beta-D-glucose + beta-D-glucose 6-phosphate(2-) | intracellular | 3.2.1.86 | MetaCyc_GHFY_372_MONOMER or MetaCyc_GHFY_768_MONOMER or MetaCyc_GHFY_1212_MONOMER or MetaCyc_GHFY_2299_MONOMER or MetaCyc_GHFY_2300_MONOMER or MetaCyc_GHFY_2485_MONOMER or MetaCyc_GHFY_2578_MONOMER or MetaCyc_GHFY_2880_MONOMER or MetaCyc_GHFY_2892_MONOMER or MetaCyc_GHFY_2893_MONOMER | -
MNXR61892_i | H2O + alpha-lactose <=> beta-D-glucose + beta-D-galactose | intracellular | 3.2.1.108, 3.2.1.23 | MetaCyc_GHFY_2840_MONOMER or MetaCyc_GHFY_2853_MONOMER or MetaCyc_GHFY_2854_MONOMER | -
MNXR59713_i: 3-Ketolactose galactohydrolase | H2O + 3'-ketolactose <=> beta-D-glucose + 3-keto-beta-D-galactose | intracellular | 3.2.1.23 | MetaCyc_GHFY_2840_MONOMER or MetaCyc_GHFY_2853_MONOMER or MetaCyc_GHFY_2854_MONOMER | -
MNXR22116_i | H2O + XXLG xyloglucan oligosaccharide <=> beta-D-galactose + XXXG xyloglucan oligosaccharide | intracellular | 3.2.1.23 | MetaCyc_GHFY_2840_MONOMER or MetaCyc_GHFY_2853_MONOMER or MetaCyc_GHFY_2854_MONOMER | -
MNXR22117_i | H2O + XLXG xyloglucan oligosaccharide <=> beta-D-galactose + XXXG xyloglucan oligosaccharide | intracellular | 3.2.1.23 | MetaCyc_GHFY_2840_MONOMER or MetaCyc_GHFY_2853_MONOMER or MetaCyc_GHFY_2854_MONOMER | -
MNXR22118_i | 2 H2O + XLLG xyloglucan oligosaccharide <=> 2 beta-D-galactose + XXXG xyloglucan oligosaccharide | intracellular | 3.2.1.23 | MetaCyc_GHFY_2840_MONOMER or MetaCyc_GHFY_2853_MONOMER or MetaCyc_GHFY_2854_MONOMER | -
MNXR63976_i | H2O + methyl β-D-glucoside 6-phosphate <=> methanol + beta-D-glucose 6-phosphate(2-) | intracellular | 3.2.1.86 | MetaCyc_GHFY_372_MONOMER or MetaCyc_GHFY_768_MONOMER or MetaCyc_GHFY_1212_MONOMER or MetaCyc_GHFY_2299_MONOMER or MetaCyc_GHFY_2300_MONOMER or MetaCyc_GHFY_2485_MONOMER or MetaCyc_GHFY_2578_MONOMER or MetaCyc_GHFY_2880_MONOMER or MetaCyc_GHFY_2892_MONOMER or MetaCyc_GHFY_2893_MONOMER | -
MNXR19759_i | beta-D-fructofuranose + beta-D-glucose 6-phosphate(2-) <=> sucrose 6(F)-phosphate(2-) + H2O | intracellular | 3.2.1.26 | MetaCyc_GHFY_178_MONOMER | -
MNXR4427_i: methanol:hydrogen-peroxide oxidoreductase | 2 H2O + formaldehyde <=> methanol + hydrogen peroxide | intracellular | 1.11.1.21, 1.11.1.6, 1.11.1.7 | JDM1_2859 | -
MNXR21002_i | H(+) + methanol + indole-3-acetate <=> methyl indole-3-acetate + H2O | intracellular | 3.1.1.1 | MetaCyc_GHFY_671_MONOMER | -
MNXR24752_i | H(+) + methanol + salicylate <=> methyl salicylate + H2O | intracellular | 3.1.1.1 | MetaCyc_GHFY_671_MONOMER | -
MNXR62209_i | H2O + methyl (-)-jasmonate <=> H(+) + methanol + jasmonate | intracellular | 3.1.1.1 | MetaCyc_GHFY_671_MONOMER | -
MNXR6513_i | H2O + raffinose <=> sucrose + alpha-D-galactose | intracellular | 3.2.1.-, 3.2.1.22 | MetaCyc_GHFY_176_MONOMER or MetaCyc_GHFY_2855_MONOMER | -
MNXR20373_i | H(+) + alpha-D-galactose 1-phosphate(2-) + ADP <=> ATP + alpha-D-galactose | intracellular | 2.7.1.6 | MetaCyc_GHFY_2852_MONOMER | -
MNXR21402_i | N-acetylmuramoyl-L-alanyl-D-isoglutaminyl-N-(β-D-asparatyl)-L-lysyl-D-alanine-diphosphoundecaprenyl-N-acetylglucosamine + NH4(+) <=> N-acetylmuramoyl-L-alanyl-D-isoglutaminyl-N-(β-D-asparaginyl)-L-lysyl-D-alanine-diphosphoundecaprenyl-N-acetylglucosamine + H2O | intracellular | - | - | -
MNXR62355_i | H(+) + a peptidoglycan dimer (tetrapeptide) + Undecaprenyl diphosphate <=> 2 N-acetylmuramoyl-L-alanyl-D-isoglutaminyl-N-(β-D-asparaginyl)-L-lysyl-D-alanine-diphosphoundecaprenyl-N-acetylglucosamine | intracellular | 2.4.1.129 | - | -
MNXR55961_i: ATP:3'-dephospho-CoA 5-triphosphoribosyltransferase | adenine + 2'-(5''-triphosphoribosyl)-3'-dephospho-CoA <=> ATP + 3'-dephospho-CoA(2-) | intracellular | 2.7.8.25 | MetaCyc_GHFY_922_MONOMER | -
MNXR24137_i | uracil + an AP(apurinic or apyrimidinic) site created by glycosylic bond cleavage <=> a DNA with uracil | intracellular | 3.2.2.27 | MetaCyc_GHFY_681_MONOMER | -
MNXR23436_i | H2O + hypoxanthine <=> 6,8-dihydroxypurine | intracellular | - | - | -
MNXR23439_i | H2O + 8-hydroxypurine <=> 6,8-dihydroxypurine | intracellular | - | - | -
MNXR63612_i | H2O + 6,8-dihydroxypurine <=> 4 H(+) + urate | intracellular | - | - | -
MNXR1632_i | H(+) + S-adenosyl-L-homocysteine + ubiquinol-8 <=> S-adenosyl-L-methionine + 3-demethylubiquinol-8 | intracellular | 2.1.1.64 | - | -
MNXR57541_i | H(+) + S-adenosyl-L-homocysteine + N1-methylguanine9 in tRNA <=> guanine9 in tRNA + S-adenosyl-L-methionine | intracellular | 2.1.1.221 | MetaCyc_GHFY_1418_MONOMER | -
MNXR710_i | H(+) + S-adenosyl-L-homocysteine + menaquinol-8 <=> S-adenosyl-L-methionine + 2-demethylmenaquinol-8 | intracellular | 2.1.1.163 | MetaCyc_GHFY_2812_MONOMER | -
MNXR57540_i | H(+) + S-adenosyl-L-homocysteine + N1-methylguanine37 in tRNA <=> guanine37 in tRNA + S-adenosyl-L-methionine | intracellular | 2.1.1.228 | MetaCyc_GHFY_1418_MONOMER | -